Exchange and demand reactions in Escherichia coli O104 H4 str 2011C 3493
Subsystem of EMBL GEMs Escherichia coli O104 H4 str 2011C 3493, a genome-scale metabolic model of Escherichia coli O104 H4 str 2011C 3493. It holds 331 reactions.

Boundary reactions, extracellular space, both ways: (R)-Propane-1,2-diol; (S)-Propane-1,2-diol; D-Glucose; H2O; 1,4-alpha-D-glucan; 2',3'-Cyclic AMP; 2',3'-Cyclic CMP; 2',3'-Cyclic GMP; 2',3'-Cyclic UMP; 2,3-diaminopropionate; Meso-2,6-Diaminoheptanedioate; H+; 2-Phosphoglycolate; D-Glycerate 2-phosphate; 3,4-Dihydroxybenzoate; 3,4-Dihydroxyphenylacetaldehyde; L-Leucine; 3'-AMP; 3'-cmp; 3'-GMP; 3 Hydroxyphenylacetic acid; 3-Hydroxypropanoate; L-alanine-D-glutamate-meso-2,6-diaminoheptanedioate; 3-Phospho-D-glycerate; 3'-UMP; 4-Hydroxybenzoate; 4-Hydroxyphenylacetaldehyde; L-Alanine; 4-Hydroxy-L-threonine; Chloride; L-alanine-D-glutamate-meso-2,6-diaminoheptanedioate-D-alanine; 5-Dehydro-D-gluconate; 5-Methylthio-D-ribose; L-Arabinose; 4-Aminobutanoate; Acetoacetate; Acetaldehyde; N-Acetyl-D-galactosamine 1-phosphate; N-Acetyl-D-galactosamine; N-Acetyl-D-glucosamine 1-phosphate; N-Acetyl-D-glucosamine; Acetate; Choline; N-Acetyl-D-mannosamine; N-Acetylmuramate; N-Acetylneuraminate; 4-Amino-4-deoxy-L-arabinose modified core oligosaccharide lipid A; Cis-Aconitate; Phosphate; O-Acetyl-L-serine; Adenosine; Inosine; Ammonium; Adenine; Agmatine; 2-Oxoglutarate; L-Malate; D-Alanyl-D-alanine; L-Asparagine; L-Cysteine; D-Alanine; L-Glutamine; Glycine; L-Serine; L-Threonine; L-Arginine; Allantoin; AMP; Cys-Gly; Maltose; Maltotriose; N-Acetyl-D-glucosamine(anhydrous)N-Acetylmuramic acid; D Arabinose; Fe3+; Arbutin; L-Lysine; Ornithine; L-Ascorbate; L-Aspartate; L-Phenylalanine; Arsenite; Arsenate; Potassium; L-Proline; Beta-Alanine; Cellobiose; Methanol; Alpha Methyl D glucoside; Beta Methylglucoside; Butanesulfonate; Butyrate (n-C4:0); Benzoate; Calcium; 1,5-Diaminopentane; Choline sulfate; N,N'-diacetylchitobiose; Citrate; Magnesium; Mn2+; Co2+; Zinc; Succinate; Formate; Cold adapted KDO(2)-lipid (A); Oxalate; CMP; CO2; Core oligosaccharide lipid A; Core oligosaccharide lipid A diphosphate; L-Carnitine; Cytosine; Crotonobetaine; Cu2+; Cu+; Hydrogen cyanide; Cyanate; O2; D-Cysteine; L-Glutamate; Cytidine; Deoxyadenosine; Deoxyinosine; DAMP; Decanoate (n-C10:0); DCMP; Deoxycytidine; Dodecanoate (n-C12:0); 2-Dehydro-3-deoxy-D-gluconate; DGMP; Deoxyguanosine; Dihydroxyacetone; DIMP; D-Lactate; Dimethyl sulfide; Dimethyl sulfoxide; Dopamine; Deoxyribose; D-Serine; DTMP; DUMP; Deoxyuridine; 1-deoxy-D-xylulose; (enterobacterial common antigen)x4 core oligosaccharide lipid A; Phosphoethanolamine KDO(2)-lipid (A); D-Galacturonate; Hexadecanoate (n-C16:0); Hexadecenoate (n-C16:1); Octadecanoate (n-C18:0); Octadecenoate (n-C18:1); Tetradecanoate (n-C14:0).
Boundary reactions, extracellular space, both ways: Ethanolamine; Ethanesulfonate; Ethanol; H2; D-Fructose 6-phosphate; Formaldehyde; Fe2+; Fe(III)dicitrate; Ferric 2,3-dihydroxybenzoylserine; Enterochelin; Fe-enterobactin; Ferroxamine; Ferroxamine minus Fe(3); Formamide; D-Fructose; Fructoselysine; D-Fructuronate; L-Fucose; Fumarate; D-Glucose 1-phosphate; Sn-Glycero-3-phosphocholine; Sn-Glycero-3-phosphoethanolamine; Glycerophosphoglycerol; Sn-Glycero-3-phospho-1-inositol; Glycerophosphoserine; D-Glucose 6-phosphate; Alpha-D-Galactose 1-phosphate; D-Galactose; Beta D-Galactose; L-Galactonate; D-Galactonate; D-Galactarate; Galactitol; D-Glucosamine 6-phosphate; D-Glucosamine; GDP; Reduced glutathione; D-Gluconate; D-Glucarate; D-Glucuronate 1-phosphate; D-Glucuronate; Glycerol 3-phosphate; D-Glyceraldehyde; Glycine betaine; Glycerol 2-phosphate; (R)-Glycerate; Glycolate; Glycerol; GMP; Guanosine; Hydrogen peroxide; GTP; Guanine; Hydrogen sulfide; 3-hydroxycinnamic acid; L-Histidine; L-Homoserine; 4-Hydroxyphenylacetate; 3-(3-hydroxy-phenyl)propionate; Hydroquinone; Hypoxanthine; Hexanoate (n-C6:0); Taurine; Isocitrate; L-Idonate; L-Isoleucine; IMP; Indole; Myo-Inositol; Isethionic acid; KDO(2)-lipid IV(A); Lactose; L-alanine-D-glutamate; L-alanine-L-glutamate; KDO(2)-lipid (A); Hepta-acylated core oligosaccharide lipid A (E. coli); Hepta-acylated KDO(2)-lipid (A); Lipoate; L-Lactate; L-Lyxose; D-Malate; Maltohexaose; Maltopentaose; Maltotetraose; D-Mannose 6-phosphate; D-Mannose; 2(alpha-D-Mannosyl)-D-glycerate; Melibiose; L-Methionine; L-Methionine Sulfoxide; L-methionine-R-sulfoxide; Myo-Inositol hexakisphosphate; D-Mannitol; Molybdate; Methanesulfonate; Nitrous oxide; Nicotinate; NMN; Nitrite; UMP; N Ribosylnicotinamide C11H15N2O5; Nitrate; Nitric oxide; Uridine; Oxaloacetate; Octanoate (n-C8:0); Orotate; Phenylacetaldehyde; Phenylacetic acid; Phenethylamine; (R)-Pantothenate; Propanal; Propionate (n-C3:0); Phenylpropanoate; Phosphonate; L-Prolinylglycine; Psicoselysine; O-Phospho-L-serine; Putrescine; Pyridoxamine; Pyridoxine; Pyridoxal; Pyruvate; Quinate; UDPglucose; Sulfate; Urate; L-Tryptophan; L-Tyrosine; L-Valine; Alpha-D-Ribose 5-phosphate; Raffinose; Spermidine; Thiocyanate; UDPgalactose; Urea; D-Ribose; L-Rhamnose; Salmochelin-S4-Fe-III; Salmochelin-S4; Salmochelin-SX; D-Sorbitol; Shikimate; Sulfite; Sulfur; Sucrose; Sulfoacetate; D-Tagatose; D-tartrate; L-tartrate.
Boundary reactions, extracellular space, both ways: Tetrathionate; Thiamin; Thymidine; Thymine; L-Threonine O-3-phosphate; Trimethylamine; Trimethylamine N-oxide; Toluene; Trehalose; Thiosulfate; Tetradecenoate (n-C14:1); Tyramine; Phosphotyrosine; UDP-N-acetyl-D-glucosamine; UDP-N-acetyl-D-galactosamine; UDP-D-glucuronate; Uracil; Xanthine; Xanthosine 5'-phosphate; Xanthosine; D-Xylose; L-Xylulose.
Boundary reactions, cytosol, leaves the system: 2-Octaprenyl-6-hydroxyphenol; P-Cresol; 4-Hydroxy-benzyl alcohol; 5'-deoxyribose; Bis-molybdopterin guanine dinucleotide; Heme O; 4-hydroxy-5-methyl-3(2H)-furanone; Lipoate (protein bound); Siroheme.